Allomuricauda_algicola (AuReMe/HoloInteract): dTDP-L-daunosamine biosynthesis
Organism: Flagellimonas algicola
3 reactions and 3 genes.

1. glucose-1-phosphate thymidylyltransferase RfbA
   dTTP + α-D-glucopyranose 1-phosphate + H+ => dTDP-α-D-glucose + diphosphate  (cytosol)
   Genes: FGG15_RS09840

2. dTDP-glucose 4,6-dehydratase
   dTDP-α-D-glucose => dTDP-4-dehydro-6-deoxy-α-D-glucopyranose + H2O  (cytosol)
   Genes: FGG15_RS09845

3. dTDP-4-dehydrorhamnose 3,5-epimerase
   dTDP-4-dehydro-6-deoxy-α-D-glucopyranose => dTDP-4-dehydro-β-L-rhamnose  (cytosol)
   Genes: FGG15_RS09835

Genes: FGG15_RS09835, FGG15_RS09845, FGG15_RS09840